One subsystem of Bacteroides ovatus SD CMC 3f (cgj-tang/MAMBO_MCMC_run), a genome-scale metabolic model of Bacteroides ovatus SD CMC 3f: 60 reactions and 110 genes.
The model file names no subsystems; reactions are grouped by the subsystem or pathway that their identifiers have in BiGG, VMH, KEGG or MetaCyc, so a group may be only a fragment of its pathway.

reaction | equation | compartment | EC | gene rule | PMID
5-dehydro-D-gluconate reductase | 5-Dehydro-D-gluconate + H+ + NADPH ⇌ D-gluconate + NADP+ | cytosol | 1.1.1.69 | 0000000.0.peg.128 | -
arabinose-5-phosphate isomerase | D-ribulose 5-phosphate(2-) ⇌ D-Arabinose 5-phosphate | cytosol | 5.3.1.13 | 0000000.0.peg.4764 | -
N-acetylglucosamine-6-phosphate deacetylase | N-acetyl-D-glucosamine 6-phosphate(2-) + H2O → acetate + D-Glucosamine 6-phosphate | cytosol | 3.5.1.25 | 0000000.0.peg.2084 or (0000000.0.peg.2579 and 0000000.0.peg.2580) | -
glucosamine-6-phosphate deaminase | D-Glucosamine 6-phosphate + H2O → D-Fructose 6-phosphate + Ammonium | cytosol | 3.5.99.6 | 0000000.0.peg.1903 or 0000000.0.peg.2083 or 0000000.0.peg.4919 | -
mannose-6-phosphate isomerase | D-Mannose 6-phosphate ⇌ D-Fructose 6-phosphate | cytosol | 5.3.1.8 | 0000000.0.peg.1594 | -
alcohol dehydrogenase (methanol) | methanol + NAD+ ⇌ formaldehyde + H+ + NADH | cytosol | 1.1.1.1 | - | -
alcohol dehydrogenase (glycerol) | D-Glyceraldehyde + H+ + NADH ⇌ Glycerol + NAD+ | cytosol | 1.1.1.1 | 0000000.0.peg.2101 or 0000000.0.peg.673 | -
alcohol dehydrogenase (butanol) | butanol + NAD+ ⇌ Butanal + H+ + NADH | cytosol | 1.1.1.- | 0000000.0.peg.4024 | -
altronate hydrolase | D-Altronate → 2-Dehydro-3-deoxy-D-gluconate + H2O | cytosol | 4.2.1.7 | 0000000.0.peg.430 | -
2-dehydro-3-deoxygluconokinase | 2-Dehydro-3-deoxy-D-gluconate + ATP → 2-Dehydro-3-deoxy-D-gluconate 6-phosphate + ADP + H+ | cytosol | 2.7.1.178, 2.7.1.45 | 702443.3.peg.1567 or 702443.3.peg.428 | -
L-arabinose isomerase | L-arabinose ⇌ L-Ribulose | cytosol | 5.3.1.4 | 0000000.0.peg.1603 | -
L-ribulokinase (L-ribulose) | ATP + L-Ribulose → ADP + H+ + L-Ribulose 5-phosphate | cytosol | 2.7.1.16 | 0000000.0.peg.1604 | -
L-ribulose-phosphate 4-epimerase | L-Ribulose 5-phosphate ⇌ D-xylulose 5-phosphate(2-) | cytosol | 5.1.3.4 | 0000000.0.peg.1602 | -
Deoxyribokinase | ATP + 2-deoxy-D-ribose → 2-deoxy-D-ribose 5-phosphate(2-) + ADP + H+ | cytosol | 2.7.1.15 | 0000000.0.peg.2064 or 0000000.0.peg.236 or 0000000.0.peg.3288 | -
L-fucose isomerase | L-fucose ⇌ L-fuculose | cytosol | 5.3.1.25 | 0000000.0.peg.448 | -
L-fuculokinase | ATP + L-fuculose → ADP + L-Fuculose 1-phosphate + H+ | cytosol | 2.7.1.51 | 0000000.0.peg.450 | -
L-fuculose 1-phosphate aldolase | L-Fuculose 1-phosphate ⇌ Dihydroxyacetone phosphate + (S)-lactaldehyde | cytosol | 4.1.2.17 | 0000000.0.peg.449 | -
alkaline phosphatase | Dihydroxyacetone phosphate + H2O → glycerone + phosphate | cytosol | 3.1.3.1 | (0000000.0.peg.10 and 0000000.0.peg.11) or 0000000.0.peg.2322 or 0000000.0.peg.3111 | -
glycerol-3-phosphate dehydrogenase (NADP) | Glycerol 3-phosphate + NADP+ ⇌ Dihydroxyacetone phosphate + H+ + NADPH | cytosol | 1.1.1.94 | 0000000.0.peg.5285 | -
Rhamnulose-1-phosphate aldolase | L-Rhamnulose 1-phosphate ⇌ Dihydroxyacetone phosphate + (S)-lactaldehyde | cytosol | 4.1.2.19 | 0000000.0.peg.3053 | -
lacaldehyde reductase (S-propane-1,2-diol forming) | H+ + (S)-lactaldehyde + NADH ⇌ (S)-propane-1,2-diol + NAD+ | cytosol | 1.1.1.77 | 0000000.0.peg.3052 | -
beta-fructofuranosidase | H2O + Sucrose 6-phosphate → D-Fructose + D-Glucose 6-phosphate | cytosol | 3.2.1.26 | 0000000.0.peg.4559 | -
hexokinase (D-fructose:ATP) | ATP + D-Fructose → ADP + D-Fructose 6-phosphate + H+ | cytosol | 2.7.1.1 | 0000000.0.peg.4551 or 0000000.0.peg.4765 or 0000000.0.peg.672 | -
xylose isomerase | D-glucose ⇌ D-Fructose | cytosol | 5.3.1.5 | 0000000.0.peg.1801 | -
phosphoglucomutase | D-Glucose 1-phosphate ⇌ D-Glucose 6-phosphate | cytosol | 5.4.2.2 | 0000000.0.peg.4050 | -
alpha,alpha-trehalose-phosphate synthase (UDP-forming) | D-Glucose 6-phosphate + UDPglucose → H+ + alpha,alpha-Trehalose 6-phosphate + UDP | cytosol | 2.4.1.15 | 0000000.0.peg.1433 | -
trehalose-phosphatase | H2O + alpha,alpha-Trehalose 6-phosphate → phosphate + Trehalose | cytosol | 3.1.3.12 | 0000000.0.peg.1433 | -
alpha,alpha-trehalase | H2O + Trehalose → 2 D-glucose | cytosol | 3.2.1.28 | - | -
a-galactosidase (melibiose) | H2O + Melibiose → D-Galactose + D-glucose | cytosol | 3.2.1.22 | 0000000.0.peg.1941 or (0000000.0.peg.2942 and 0000000.0.peg.2943 and 0000000.0.peg.2945) or 0000000.0.peg.3858 or 0000000.0.peg.3873 | -
glucuronate isomerase (D-glucuronate) | D-glucuronate ⇌ D-Fructuronate | cytosol | 5.3.1.12 | 0000000.0.peg.4477 | -
Mannonate oxidoreductase | D-Mannonate + NAD+ ⇌ D-Fructuronate + H+ + NADH | cytosol | 1.1.1.57 | 0000000.0.peg.2774 or 0000000.0.peg.3899 | -
glucuronate isomerase (D-galacturonate) | D-Galacturonate ⇌ D-Tagaturonate | cytosol | 5.3.1.12 | 0000000.0.peg.4477 | -
tagaturonate reductase | D-Altronate + NAD+ ⇌ H+ + NADH + D-Tagaturonate | cytosol | 1.1.1.58 | 0000000.0.peg.4475 | -
hexokinase (D-mannose:ATP) | ATP + D-Mannose → ADP + H+ + D-Mannose 6-phosphate | cytosol | 2.7.1.7 | - | -
phosphomannomutase | D-Mannose 1-phosphate ⇌ D-Mannose 6-phosphate | cytosol | 5.4.2.8 | 0000000.0.peg.3694 | -
4-hydroxy-2-oxopentanoate aldolase | 4-Hydroxy-2-oxopentanoate → acetaldehyde + pyruvate | cytosol | 4.1.3.39 | 0000000.0.peg.1569 | -
b-galactosidase | H2O + Lactose → D-Galactose + D-glucose | cytosol | 3.2.1.23 | (0000000.0.peg.1295 and 0000000.0.peg.1296) or (0000000.0.peg.1558 and 0000000.0.peg.2006 and 0000000.0.peg.2904 and 0000000.0.peg.355) or (0000000.0.peg.1559 and 0000000.0.peg.1560 and 0000000.0.peg.5415) or 0000000.0.peg.2153 or 0000000.0.peg.2166 or (0000000.0.peg.2249 and 0000000.0.peg.256 and 0000000.0.peg.3351 and 0000000.0.peg.3352 and 0000000.0.peg.4770 and 0000000.0.peg.815) or 0000000.0.peg.2333 or 0000000.0.peg.280 or 0000000.0.peg.2956 or 0000000.0.peg.3041 or 0000000.0.peg.3122 or (0000000.0.peg.3229 and 0000000.0.peg.4197 and 0000000.0.peg.4198) or 0000000.0.peg.3356 or (0000000.0.peg.3859 and 0000000.0.peg.3861 and 0000000.0.peg.3862) or 0000000.0.peg.3875 or 0000000.0.peg.60 or 0000000.0.peg.900 | -
Maltodextrin glucosidase (maltotriose) | H2O + maltotriose → D-glucose + Maltose | cytosol | 3.2.1.20 | - | -
Amylomaltase (maltotriose) | Maltose + maltotriose → D-glucose + Maltotetraose | cytosol | 2.4.1.25 | 0000000.0.peg.340 | -
Amylomaltase (maltotetraose) | Maltose + Maltotetraose → D-glucose + maltopentaose | cytosol | 2.4.1.25 | 0000000.0.peg.340 | -
Amylomaltase (maltopentaose) | Maltose + maltopentaose → D-glucose + Maltohexaose | cytosol | 2.4.1.25 | 0000000.0.peg.340 | -
Amylomaltase (maltohexaose) | Maltose + Maltohexaose → D-glucose + maltoheptaose | cytosol | 2.4.1.25 | 0000000.0.peg.340 | -
maltose O-acetyltransferase | Acetyl-CoA + Maltose ⇌ Acetyl-maltose + CoA | cytosol | 2.3.1.79 | 0000000.0.peg.995 | -
methylmalonyl-CoA epimerase | (R)-methylmalonyl-CoA(5-) ⇌ (S)-methylmalonyl-CoA(5-) | cytosol | 5.1.99.1 | 0000000.0.peg.4138 | -
Methylmalonyl-CoA decarboxylase | H+ + (S)-methylmalonyl-CoA(5-) → CO2 + Propanoyl-CoA | cytosol | 4.1.1.9 | (0000000.0.peg.4134 and 0000000.0.peg.4137) or 0000000.0.peg.694 | -
Phosphate acetyltransferase | phosphate + Propanoyl-CoA → CoA + Propanoyl phosphate | cytosol | 2.3.1.8 | 0000000.0.peg.2174 | -
Propionate kinase | ADP + Propanoyl phosphate ⇌ ATP + propionate | cytosol | 2.7.2.1 | 0000000.0.peg.2175 | -
D-mannonate hydrolyase | D-Mannonate → 2-Dehydro-3-deoxy-D-gluconate + H2O | cytosol | 4.2.1.8 | 0000000.0.peg.2773 or 0000000.0.peg.3898 | -
2-Oxobutanoate formate lyase | 2-Oxobutanoate + CoA → Formate + Propanoyl-CoA | cytosol | 2.3.1.54 | 0000000.0.peg.1132 | -
Phosphofructokinase | ATP + D-Tagatose 6-phosphate → ADP + H+ + D-Tagatose 1,6-biphosphate | cytosol | 2.7.1.11 | (0000000.0.peg.1532 and 0000000.0.peg.1533) or 0000000.0.peg.367 or 0000000.0.peg.499 or 0000000.0.peg.5363 | -
Phosphoglycolate phosphatase | 2-phosphonatoglycolate(3-) + H2O → glycolate + phosphate | cytosol | 3.1.3.18 | 0000000.0.peg.2393 or 0000000.0.peg.856 | -
ribokinase | ATP + D-ribose → ADP + H+ + alpha-D-Ribose 5-phosphate | cytosol | 2.7.1.15 | 0000000.0.peg.2064 or 0000000.0.peg.236 or 0000000.0.peg.3288 | -
L-rhamnose isomerase | L-Rhamnose ⇌ L-Rhamnulose | cytosol | 5.3.1.14 | 0000000.0.peg.3055 | -
rhamnulokinase | ATP + L-Rhamnulose → ADP + H+ + L-Rhamnulose 1-phosphate | cytosol | 2.7.1.5 | 0000000.0.peg.3056 | -
sucrose hydrolyzing enzyme | H2O + Sucrose → D-Fructose + D-glucose | cytosol | 3.2.1.26 | - | -
tartronate semialdehyde reductase | 2-Hydroxy-3-oxopropanoate + H+ + NADH ⇌ D-glycerate + NAD+ | cytosol | 1.1.1.60 | - | -
UDPglucose 4-epimerase | UDPglucose ⇌ UDP-D-galactose(2-) | cytosol | 5.1.3.2 | 0000000.0.peg.1270 or 0000000.0.peg.1623 or (0000000.0.peg.1663 and 0000000.0.peg.4326) or 0000000.0.peg.1684 or (0000000.0.peg.1739 and 0000000.0.peg.1740) | -
UDPglucose--hexose-1-phosphate uridylyltransferase | (2R,3R,4S,5R,6R)-3,4,5-trihydroxy-6-(hydroxymethyl)oxan-2-yl phosphate + UDPglucose ⇌ D-Glucose 1-phosphate + UDP-D-galactose(2-) | cytosol | 2.7.7.12 | - | -
xylose isomerase | aldehydo-D-xylose ⇌ D-xylulose | cytosol | 5.3.1.5 | 0000000.0.peg.1801 | -
xylulokinase | ATP + D-xylulose → ADP + H+ + D-xylulose 5-phosphate(2-) | cytosol | 2.7.1.17 | 0000000.0.peg.1800 | -

Subsystem: Alternate Carbon Metabolism